Pathway: Biosynthesis of amino acids - Rhizobium jaguaris
KEGG pathway rjg01230
Organism: Rhizobium jaguaris (Prokaryotes > Bacteria > Alphaproteobacteria > Rhizobium)
Derived from the reference map by orthology, which does not show that the pathway is active here.
Class: Pathway map

This map presents a modular architecture of the biosynthesis pathways of twenty amino acids, which may be viewed as consisting of the core part and its extensions. The core part is the KEGG module for conversion of three-carbon compounds from glyceraldehyde-3P to pyruvate, together with the pathways around serine and glycine. This KEGG module is the most conserved one in the KEGG MODULE database and is found in almost all the completely sequenced genomes. The extensions are the pathways containing the reaction modules RM001, RM033, RM032, and RM002 for biosynthesis of branched-chain amino acids (left) and basic amino acids (bottom), and the pathways for biosynthesis of histidine and aromatic amino acids (top right). It is interesting to note that the so-called essential amino acids that cannot be synthesized in human and other organisms generally appear in these extensions. Furthermore, the bottom extension of basic amino acids appears to be most divergent containing multiple pathways for lysine biosynthesis and multiple gene sets for arginine biosynthesis.

## Valine/isoleucine biosynthesis, pyruvate => valine / 2-oxobutanoate => isoleucine (module M00019, complete in this genome)
Step 1: Pyruvate => (S)-2-Acetolactate. (S)-2-Acetolactate + CO2 <=> 2 Pyruvate (R00226, EC 2.2.1.6). Catalysed by acetolactate synthase I/II/III large subunit: CCGE525_12515, CCGE525_13050, CCGE525_24900, CCGE525_26530, CCGE525_27820, CCGE525_31650, CCGE525_35725, CCGE525_37805; acetolactate synthase I/III small subunit: ilvN (CCGE525_12510).
Step 2: (S)-2-Acetolactate <=> 3-Hydroxy-3-methyl-2-oxobutanoic acid (R05071, EC 1.1.1.86). Catalysed by ketol-acid reductoisomerase: ilvC (CCGE525_12375).
Step 3: 3-Hydroxy-3-methyl-2-oxobutanoic acid => (R)-2,3-Dihydroxy-3-methylbutanoate. (R)-2,3-Dihydroxy-3-methylbutanoate + NADP+ <=> 3-Hydroxy-3-methyl-2-oxobutanoic acid + NADPH + H+ (R04440, EC 1.1.1.86). Catalysed by ketol-acid reductoisomerase: ilvC.
- Alternative to steps 2-3: (S)-2-Acetolactate => (R)-2,3-Dihydroxy-3-methylbutanoate. (R)-2,3-Dihydroxy-3-methylbutanoate + NADP+ <=> (S)-2-Acetolactate + NADPH + H+ (R04439, EC 1.1.1.86). Catalysed by ketol-acid reductoisomerase: ilvC.
Step 4: (R)-2,3-Dihydroxy-3-methylbutanoate => 3-Methyl-2-oxobutanoic acid. (R)-2,3-Dihydroxy-3-methylbutanoate <=> 3-Methyl-2-oxobutanoic acid + H2O (R04441, EC 4.2.1.9). Catalysed by dihydroxy-acid dehydratase: CCGE525_08850.
Step 5: 3-Methyl-2-oxobutanoic acid <=> L-Valine. L-Valine + 2-Oxoglutarate <=> 3-Methyl-2-oxobutanoic acid + L-Glutamate (R01214, EC 2.6.1.42). Catalysed by branched-chain amino acid aminotransferase: CCGE525_06345, CCGE525_13780.
Step 6: New starting compound: 2-Oxobutanoate => (S)-2-Aceto-2-hydroxybutanoate. Pyruvate + 2-Oxobutanoate <=> (S)-2-Aceto-2-hydroxybutanoate + CO2 (R08648, EC 2.2.1.6). Catalysed by acetolactate synthase I/II/III large subunit: CCGE525_12515, CCGE525_13050, CCGE525_24900, CCGE525_26530, CCGE525_27820, CCGE525_31650, CCGE525_35725, CCGE525_37805; acetolactate synthase I/III small subunit: ilvN.
Step 7: (S)-2-Aceto-2-hydroxybutanoate <=> (R)-3-Hydroxy-3-methyl-2-oxopentanoate (R05069, EC 1.1.1.86). Catalysed by ketol-acid reductoisomerase: ilvC.
Step 8: (R)-3-Hydroxy-3-methyl-2-oxopentanoate => (R)-2,3-Dihydroxy-3-methylpentanoate. (R)-2,3-Dihydroxy-3-methylpentanoate + NADP+ <=> (R)-3-Hydroxy-3-methyl-2-oxopentanoate + NADPH + H+ (R05068, EC 1.1.1.86). Catalysed by ketol-acid reductoisomerase: ilvC.
Step 9: (R)-2,3-Dihydroxy-3-methylpentanoate => (S)-3-Methyl-2-oxopentanoic acid. (R)-2,3-Dihydroxy-3-methylpentanoate <=> (S)-3-Methyl-2-oxopentanoic acid + H2O (R05070, EC 4.2.1.9). Catalysed by dihydroxy-acid dehydratase: CCGE525_08850.
Step 10: (S)-3-Methyl-2-oxopentanoic acid <=> L-Isoleucine. L-Isoleucine + 2-Oxoglutarate <=> (S)-3-Methyl-2-oxopentanoic acid + L-Glutamate (R02199, EC 2.6.1.42). Catalysed by branched-chain amino acid aminotransferase: CCGE525_06345, CCGE525_13780.

## Histidine biosynthesis, PRPP => histidine (module M00026, complete in this genome)
Step 1: 5-Phospho-alpha-D-ribose 1-diphosphate => 1-(5-Phospho-D-ribosyl)-ATP. 1-(5-Phospho-D-ribosyl)-ATP + Diphosphate <=> ATP + 5-Phospho-alpha-D-ribose 1-diphosphate (R01071, EC 2.4.2.17). Catalysed by ATP phosphoribosyltransferase: CCGE525_04905; ATP phosphoribosyltransferase regulatory subunit: CCGE525_04900.
Step 2: 1-(5-Phospho-D-ribosyl)-ATP => Phosphoribosyl-AMP. 1-(5-Phospho-D-ribosyl)-ATP + H2O <=> Phosphoribosyl-AMP + Diphosphate (R04035, EC 3.6.1.31). Catalysed by phosphoribosyl-ATP pyrophosphohydrolase: CCGE525_00230.
Step 3: Phosphoribosyl-AMP => 5-(5-Phospho-D-ribosylaminoformimino)-1-(5-phosphoribosyl)-imidazole-4-carboxamide. Phosphoribosyl-AMP + H2O <=> 5-(5-Phospho-D-ribosylaminoformimino)-1-(5-phosphoribosyl)-imidazole-4-carboxamide (R04037, EC 3.5.4.19). Catalysed by phosphoribosyl-AMP cyclohydrolase: hisI (CCGE525_10745).
Step 4: 5-(5-Phospho-D-ribosylaminoformimino)-1-(5-phosphoribosyl)-imidazole-4-carboxamide <=> N-(5'-Phospho-D-1'-ribulosylformimino)-5-amino-1-(5''-phospho-D-ribosyl)-4-imidazolecarboxamide (R04640, EC 5.3.1.16). Catalysed by phosphoribosylformimino-5-aminoimidazole carboxamide ribotide isomerase: hisA (CCGE525_00240).
Step 5: N-(5'-Phospho-D-1'-ribulosylformimino)-5-amino-1-(5''-phospho-D-ribosyl)-4-imidazolecarboxamide => D-erythro-1-(Imidazol-4-yl)glycerol 3-phosphate. N-(5'-Phospho-D-1'-ribulosylformimino)-5-amino-1-(5''-phospho-D-ribosyl)-4-imidazolecarboxamide + L-Glutamine <=> D-erythro-1-(Imidazol-4-yl)glycerol 3-phosphate + 1-(5'-Phosphoribosyl)-5-amino-4-imidazolecarboxamide + L-Glutamate (R04558, EC 4.3.2.10). Catalysed by imidazole glycerol-phosphate synthase subunit HisF: hisF (CCGE525_00235); imidazole glycerol-phosphate synthase subunit HisH: hisH (CCGE525_00245).
Step 6: D-erythro-1-(Imidazol-4-yl)glycerol 3-phosphate => 3-(Imidazol-4-yl)-2-oxopropyl phosphate. D-erythro-1-(Imidazol-4-yl)glycerol 3-phosphate <=> 3-(Imidazol-4-yl)-2-oxopropyl phosphate + H2O (R03457, EC 4.2.1.19). Catalysed by imidazoleglycerol-phosphate dehydratase: hisB (CCGE525_00255).
Step 7: 3-(Imidazol-4-yl)-2-oxopropyl phosphate => L-Histidinol phosphate. L-Histidinol phosphate + 2-Oxoglutarate <=> 3-(Imidazol-4-yl)-2-oxopropyl phosphate + L-Glutamate (R03243, EC 2.6.1.9). Catalysed by histidinol-phosphate aminotransferase: CCGE525_06025, CCGE525_06920, CCGE525_19375, hisC (CCGE525_34555).
Step 8: L-Histidinol phosphate => L-Histidinol. L-Histidinol phosphate + H2O <=> L-Histidinol + Orthophosphate (R03013, EC 3.1.3.15). Catalysed by histidinol-phosphatase: hisN (CCGE525_17600).
Step 9: L-Histidinol => L-Histidinal. L-Histidinol + NAD+ <=> L-Histidinal + NADH + H+ (R03012, EC 1.1.1.23). Catalysed by histidinol dehydrogenase: hisD (CCGE525_18440).
Step 10: L-Histidinal => L-Histidine. L-Histidinal + H2O + NAD+ <=> L-Histidine + NADH + H+ (R01163, EC 1.1.1.23). Catalysed by histidinol dehydrogenase: hisD.

## Shikimate pathway, phosphoenolpyruvate + erythrose-4P => chorismate (module M00022, complete in this genome)
Step 1: Phosphoenolpyruvate + D-Erythrose 4-phosphate => 2-Dehydro-3-deoxy-D-arabino-heptonate 7-phosphate. Phosphoenolpyruvate + D-Erythrose 4-phosphate + H2O <=> 2-Dehydro-3-deoxy-D-arabino-heptonate 7-phosphate + Orthophosphate (R01826, EC 2.5.1.54). Catalysed by 3-deoxy-7-phosphoheptulonate synthase: CCGE525_06000, CCGE525_11560.
Step 2: 2-Dehydro-3-deoxy-D-arabino-heptonate 7-phosphate => 3-Dehydroquinate. 2-Dehydro-3-deoxy-D-arabino-heptonate 7-phosphate <=> 3-Dehydroquinate + Orthophosphate (R03083, EC 4.2.3.4). Catalysed by 3-dehydroquinate synthase: CCGE525_19445.
Step 3: 3-Dehydroquinate => 3-Dehydroshikimate. 3-Dehydroquinate <=> 3-Dehydroshikimate + H2O (R03084, EC 4.2.1.10). Catalysed by 3-dehydroquinate dehydratase II: aroQ (CCGE525_08475).
Step 4: 3-Dehydroshikimate => Shikimate. Shikimate + NADP+ <=> 3-Dehydroshikimate + NADPH + H+ (R02413, EC 1.1.1.25). Catalysed by shikimate dehydrogenase: CCGE525_00020.
Step 5: Shikimate => Shikimate 3-phosphate. ATP + Shikimate <=> ADP + Shikimate 3-phosphate (R02412, EC 2.7.1.71). Catalysed by shikimate kinase: CCGE525_19450.
Step 6: Shikimate 3-phosphate => 5-O-(1-Carboxyvinyl)-3-phosphoshikimate. Phosphoenolpyruvate + Shikimate 3-phosphate <=> Orthophosphate + 5-O-(1-Carboxyvinyl)-3-phosphoshikimate (R03460, EC 2.5.1.19). Catalysed by 3-phosphoshikimate 1-carboxyvinyltransferase: aroA (CCGE525_00485).
Step 7: 5-O-(1-Carboxyvinyl)-3-phosphoshikimate => Chorismate. 5-O-(1-Carboxyvinyl)-3-phosphoshikimate <=> Chorismate + Orthophosphate (R01714, EC 4.2.3.5). Catalysed by chorismate synthase: CCGE525_05540.

## Tryptophan biosynthesis, chorismate => tryptophan (module M00023, complete in this genome)
Step 1: Chorismate => Anthranilate. Chorismate + Ammonia <=> Anthranilate + Pyruvate + H2O (R00985, EC 4.1.3.27). Catalysed by anthranilate synthase: CCGE525_14155. Alternatively: Chorismate + L-Glutamine <=> Anthranilate + Pyruvate + L-Glutamate (R00986, EC 4.1.3.27). Catalysed by anthranilate synthase: CCGE525_14155.
Step 2: Anthranilate => N-(5-Phospho-D-ribosyl)anthranilate. N-(5-Phospho-D-ribosyl)anthranilate + Diphosphate <=> Anthranilate + 5-Phospho-alpha-D-ribose 1-diphosphate (R01073, EC 2.4.2.18). Catalysed by anthranilate phosphoribosyltransferase: trpD (CCGE525_10560).
Step 3: N-(5-Phospho-D-ribosyl)anthranilate <=> 1-(2-Carboxyphenylamino)-1-deoxy-D-ribulose 5-phosphate (R03509, EC 5.3.1.24). Catalysed by phosphoribosylanthranilate isomerase: CCGE525_00125.
Step 4: 1-(2-Carboxyphenylamino)-1-deoxy-D-ribulose 5-phosphate => Indoleglycerol phosphate. 1-(2-Carboxyphenylamino)-1-deoxy-D-ribulose 5-phosphate <=> Indoleglycerol phosphate + CO2 + H2O (R03508, EC 4.1.1.48). Catalysed by indole-3-glycerol phosphate synthase: trpC (CCGE525_10565).
Step 5: Indoleglycerol phosphate => L-Tryptophan. L-Serine + Indoleglycerol phosphate <=> L-Tryptophan + D-Glyceraldehyde 3-phosphate + H2O (R02722, EC 4.2.1.20). Catalysed by tryptophan synthase alpha chain: CCGE525_00135; tryptophan synthase beta chain: trpB (CCGE525_00130).

## Ornithine biosynthesis, glutamate => ornithine (module M00028, complete in this genome)
Step 1: L-Glutamate => N-Acetyl-L-glutamate. Acetyl-CoA + L-Glutamate <=> CoA + N-Acetyl-L-glutamate (R00259, EC 2.3.1.1). Catalysed by glutamate N-acetyltransferase / amino-acid N-acetyltransferase: argJ (CCGE525_19135).
Step 2: N-Acetyl-L-glutamate => N-Acetyl-L-glutamate 5-phosphate. ATP + N-Acetyl-L-glutamate <=> ADP + N-Acetyl-L-glutamate 5-phosphate (R02649, EC 2.7.2.8). Catalysed by acetylglutamate kinase: argB (CCGE525_03200).
Step 3: N-Acetyl-L-glutamate 5-phosphate => N-Acetyl-L-glutamate 5-semialdehyde. N-Acetyl-L-glutamate 5-semialdehyde + Orthophosphate + NADP+ <=> N-Acetyl-L-glutamate 5-phosphate + NADPH + H+ (R03443, EC 1.2.1.38). Catalysed by N-acetyl-gamma-glutamyl-phosphate reductase: argC (CCGE525_07925).
Step 4: N-Acetyl-L-glutamate 5-semialdehyde => N-Acetylornithine. N-Acetylornithine + 2-Oxoglutarate <=> N-Acetyl-L-glutamate 5-semialdehyde + L-Glutamate (R02283, EC 2.6.1.11). Catalysed by acetylornithine/N-succinyldiaminopimelate aminotransferase: CCGE525_03690.
Step 5: N-Acetylornithine => L-Ornithine. N-Acetylornithine + H2O <=> Acetate + L-Ornithine (R00669, EC 3.5.1.16). Catalysed by acetylornithine deacetylase: CCGE525_27245, argE (CCGE525_28130), argE (CCGE525_32740), CCGE525_34275, CCGE525_35575. Alternatively: N-Acetylornithine + L-Glutamate <=> L-Ornithine + N-Acetyl-L-glutamate (R02282, EC 2.3.1.35). Catalysed by glutamate N-acetyltransferase / amino-acid N-acetyltransferase: argJ.

## Glycolysis, core module involving three-carbon compounds (module M00002, complete in this genome)
Step 1: Glycerone phosphate <=> D-Glyceraldehyde 3-phosphate. D-Glyceraldehyde 3-phosphate <=> Glycerone phosphate (R01015, EC 5.3.1.1). Catalysed by triosephosphate isomerase (TIM): CCGE525_10665, CCGE525_27225.
Step 2: D-Glyceraldehyde 3-phosphate <=> 3-Phospho-D-glyceroyl phosphate. D-Glyceraldehyde 3-phosphate + Orthophosphate + NAD+ <=> 3-Phospho-D-glyceroyl phosphate + NADH + H+ (R01061, EC 1.2.1.12). Catalysed by glyceraldehyde 3-phosphate dehydrogenase (phosphorylating): gap (CCGE525_17095).
Step 3: 3-Phospho-D-glyceroyl phosphate <=> 3-Phospho-D-glycerate. ATP + 3-Phospho-D-glycerate <=> ADP + 3-Phospho-D-glyceroyl phosphate (R01512, EC 2.7.2.3). Catalysed by phosphoglycerate kinase: CCGE525_17110.
Step 4: 3-Phospho-D-glycerate <=> 2-Phospho-D-glycerate. 2-Phospho-D-glycerate <=> 3-Phospho-D-glycerate (R01518, EC 5.4.2.11). Catalysed by 2,3-bisphosphoglycerate-dependent phosphoglycerate mutase: CCGE525_01325.
Step 5: 2-Phospho-D-glycerate <=> Phosphoenolpyruvate. 2-Phospho-D-glycerate <=> Phosphoenolpyruvate + H2O (R00658, EC 4.2.1.11). Catalysed by enolase 1/2/3: CCGE525_09865.
Step 6: Phosphoenolpyruvate => Pyruvate. ATP + Pyruvate <=> ADP + Phosphoenolpyruvate (R00200, EC 2.7.1.40). Catalysed by pyruvate kinase: pyk (CCGE525_17390).

## Pentose phosphate pathway, non-oxidative phase, fructose-6P => ribose-5P (module M00007, complete in this genome)
Step 1: D-Fructose 6-phosphate + D-Glyceraldehyde 3-phosphate <=> D-Erythrose 4-phosphate + D-Xylulose 5-phosphate (R01067, EC 2.2.1.1). Catalysed by transketolase: tkt (CCGE525_17090), tkt (CCGE525_25580), CCGE525_27195, CCGE525_27200.
Step 2: D-Erythrose 4-phosphate + D-Fructose 6-phosphate <=> Sedoheptulose 7-phosphate + D-Glyceraldehyde 3-phosphate. Sedoheptulose 7-phosphate + D-Glyceraldehyde 3-phosphate <=> D-Erythrose 4-phosphate + D-Fructose 6-phosphate (R08575, EC 2.2.1.2). Catalysed by transaldolase: tal (CCGE525_18280), CCGE525_25685, CCGE525_26840.
Step 3: Sedoheptulose 7-phosphate + D-Glyceraldehyde 3-phosphate <=> D-Ribose 5-phosphate + D-Xylulose 5-phosphate (R01641, EC 2.2.1.1). Catalysed by transketolase: tkt, CCGE525_27195, CCGE525_27200.
Step 4: D-Xylulose 5-phosphate <=> D-Ribulose 5-phosphate. D-Ribulose 5-phosphate <=> D-Xylulose 5-phosphate (R01529, EC 5.1.3.1). Catalysed by ribulose-phosphate 3-epimerase: CCGE525_11100, CCGE525_24445.
Step 5: D-Ribulose 5-phosphate <=> D-Ribose 5-phosphate. D-Ribose 5-phosphate <=> D-Ribulose 5-phosphate (R01056, EC 5.3.1.6). Catalysed by ribose 5-phosphate isomerase A: rpiA (CCGE525_11575).

## Serine biosynthesis, glycerate-3P => serine (module M00020, complete in this genome)
Step 1: 3-Phospho-D-glycerate <=> 3-Phosphonooxypyruvate. 3-Phospho-D-glycerate + NAD+ <=> 3-Phosphonooxypyruvate + NADH + H+ (R01513, EC 1.1.1.95). Catalysed by D-3-phosphoglycerate dehydrogenase / 2-oxoglutarate reductase: CCGE525_16840, CCGE525_31850.
Step 2: 3-Phosphonooxypyruvate <=> O-Phospho-L-serine. O-Phospho-L-serine + 2-Oxoglutarate <=> 3-Phosphonooxypyruvate + L-Glutamate (R04173, EC 2.6.1.52). Catalysed by phosphoserine aminotransferase: CCGE525_16845.
Step 3: O-Phospho-L-serine => L-Serine. O-Phospho-L-serine + H2O <=> L-Serine + Orthophosphate (R00582, EC 3.1.3.3). Catalysed by phosphoserine phosphatase: serB (CCGE525_12530).

## Citrate cycle, first carbon oxidation, oxaloacetate => 2-oxoglutarate (module M00010, complete in this genome)
Step 1: Oxaloacetate + Acetyl-CoA => Citrate. Citrate + CoA <=> Acetyl-CoA + H2O + Oxaloacetate (R00351, EC 2.3.3.1). Catalysed by citrate synthase: gltA (CCGE525_09830), CCGE525_10600, CCGE525_10605.
Step 2: Citrate => Isocitrate. Citrate <=> cis-Aconitate + H2O (R01325, EC 4.2.1.3). Catalysed by aconitate hydratase: acnA (CCGE525_20080). Then: Isocitrate <=> cis-Aconitate + H2O (R01900, EC 4.2.1.3). Catalysed by aconitate hydratase: acnA. Alternatively: Citrate <=> Isocitrate (R01324, EC 4.2.1.3). Catalysed by aconitate hydratase: acnA.
Step 3: Isocitrate => 2-Oxoglutarate. Isocitrate + NADP+ <=> Oxalosuccinate + NADPH + H+ (R01899, EC 1.1.1.42). Catalysed by isocitrate dehydrogenase: CCGE525_11305. Then: Oxalosuccinate <=> 2-Oxoglutarate + CO2 (R00268, EC 1.1.1.42). Catalysed by isocitrate dehydrogenase: CCGE525_11305. Alternatively: Isocitrate + NADP+ <=> 2-Oxoglutarate + CO2 + NADPH + H+ (R00267, EC 1.1.1.42). Catalysed by isocitrate dehydrogenase: CCGE525_11305.

## Proline biosynthesis, glutamate => proline (module M00015, complete in this genome)
Step 1: L-Glutamate => L-Glutamyl 5-phosphate. ATP + L-Glutamate <=> ADP + L-Glutamyl 5-phosphate (R00239, EC 2.7.2.11). Catalysed by glutamate 5-kinase: CCGE525_21855.
Step 2: L-Glutamyl 5-phosphate => L-Glutamate 5-semialdehyde. L-Glutamate 5-semialdehyde + Orthophosphate + NADP+ <=> L-Glutamyl 5-phosphate + NADPH + H+ (R03313, EC 1.2.1.41). Catalysed by glutamate-5-semialdehyde dehydrogenase: CCGE525_21860.
Step 3: L-Glutamate 5-semialdehyde => (S)-1-Pyrroline-5-carboxylate. L-Glutamate 5-semialdehyde <=> (S)-1-Pyrroline-5-carboxylate + H2O (R03314). Non-enzymatic.
Step 4: (S)-1-Pyrroline-5-carboxylate => L-Proline. L-Proline + NADP+ <=> (S)-1-Pyrroline-5-carboxylate + NADPH + H+ (R01251, EC 1.5.1.2). Catalysed by pyrroline-5-carboxylate reductase: CCGE525_13810, CCGE525_35920, CCGE525_36365.

## Arginine biosynthesis, ornithine => arginine (module M00844, complete in this genome)
Step 1: Carbamoyl phosphate + L-Ornithine => L-Citrulline. Carbamoyl phosphate + L-Ornithine <=> Orthophosphate + L-Citrulline (R01398, EC 2.1.3.3). Catalysed by ornithine carbamoyltransferase: argF (CCGE525_03695).
Step 2: L-Citrulline + L-Aspartate => N-(L-Arginino)succinate. ATP + L-Citrulline + L-Aspartate <=> AMP + Diphosphate + N-(L-Arginino)succinate (R01954, EC 6.3.4.5). Catalysed by argininosuccinate synthase: CCGE525_19995.
Step 3: N-(L-Arginino)succinate => L-Arginine + Fumarate. N-(L-Arginino)succinate <=> Fumarate + L-Arginine (R01086, EC 4.3.2.1). Catalysed by argininosuccinate lyase: argH (CCGE525_19305).

## Cysteine biosynthesis, serine => cysteine (module M00021, complete in this genome)
Step 1: L-Serine => O-Acetyl-L-serine. L-Serine + Acetyl-CoA <=> O-Acetyl-L-serine + CoA (R00586, EC 2.3.1.30). Catalysed by serine O-acetyltransferase: cysE (CCGE525_09695), cysE (CCGE525_17945).
Step 2: O-Acetyl-L-serine + Hydrogen sulfide => L-Cysteine. O-Acetyl-L-serine + Hydrogen sulfide <=> L-Cysteine + Acetate (R00897, EC 2.5.1.47). Catalysed by cysteine synthase: cysK (CCGE525_02615), CCGE525_09205.

## Lysine biosynthesis, succinyl-DAP pathway, aspartate => lysine (module M00016, partly present)
Step 1: L-Aspartate => 4-Phospho-L-aspartate. ATP + L-Aspartate <=> ADP + 4-Phospho-L-aspartate (R00480, EC 2.7.2.4). Catalysed by aspartate kinase: CCGE525_19055.
Step 2: 4-Phospho-L-aspartate => L-Aspartate 4-semialdehyde. L-Aspartate 4-semialdehyde + Orthophosphate + NADP+ <=> 4-Phospho-L-aspartate + NADPH + H+ (R02291, EC 1.2.1.11). Catalysed by aspartate-semialdehyde dehydrogenase: CCGE525_22010.
Step 3: L-Aspartate 4-semialdehyde => (2S,4S)-4-Hydroxy-2,3,4,5-tetrahydrodipicolinate. L-Aspartate 4-semialdehyde + Pyruvate <=> (2S,4S)-4-Hydroxy-2,3,4,5-tetrahydrodipicolinate + H2O (R10147, EC 4.3.3.7). Catalysed by 4-hydroxy-tetrahydrodipicolinate synthase: CCGE525_07005, dapA (CCGE525_08895), CCGE525_23490, CCGE525_24140, CCGE525_27470, CCGE525_27900, CCGE525_29255, CCGE525_30915, CCGE525_30940, dapA (CCGE525_36335).
Step 4: (2S,4S)-4-Hydroxy-2,3,4,5-tetrahydrodipicolinate => 2,3,4,5-Tetrahydrodipicolinate. Reaction R04198 or R04199. No gene is listed for this step.
Step 5: 2,3,4,5-Tetrahydrodipicolinate => N-Succinyl-2-L-amino-6-oxoheptanedioate. Succinyl-CoA + 2,3,4,5-Tetrahydrodipicolinate + H2O <=> CoA + N-Succinyl-2-L-amino-6-oxoheptanedioate (R04365, EC 2.3.1.117). Catalysed by 2,3,4,5-tetrahydropyridine-2,6-dicarboxylate N-succinyltransferase: dapD (CCGE525_03165).
Step 6: N-Succinyl-2-L-amino-6-oxoheptanedioate => N-Succinyl-LL-2,6-diaminoheptanedioate. N-Succinyl-LL-2,6-diaminoheptanedioate + 2-Oxoglutarate <=> N-Succinyl-2-L-amino-6-oxoheptanedioate + L-Glutamate (R04475, EC 2.6.1.17). Catalysed by acetylornithine/N-succinyldiaminopimelate aminotransferase: CCGE525_03690.
Step 7: N-Succinyl-LL-2,6-diaminoheptanedioate => LL-2,6-Diaminoheptanedioate. N-Succinyl-LL-2,6-diaminoheptanedioate + H2O <=> Succinate + LL-2,6-Diaminoheptanedioate (R02734, EC 3.5.1.18). Catalysed by succinyl-diaminopimelate desuccinylase: CCGE525_03160, CCGE525_27270.
Step 8: LL-2,6-Diaminoheptanedioate <=> meso-2,6-Diaminoheptanedioate (R02735, EC 5.1.1.7). Catalysed by diaminopimelate epimerase: CCGE525_20125.
Step 9: meso-2,6-Diaminoheptanedioate => L-Lysine. meso-2,6-Diaminoheptanedioate <=> L-Lysine + CO2 (R00451, EC 4.1.1.20). Catalysed by diaminopimelate decarboxylase: lysA (CCGE525_19315).

## Methionine biosynthesis, aspartate => homoserine => methionine (module M00017, partly present)
Step 1: L-Aspartate => 4-Phospho-L-aspartate. Reaction R00480 (CCGE525_19055), as in step 1 of module M00016.
Step 2: 4-Phospho-L-aspartate => L-Aspartate 4-semialdehyde. Reaction R02291 (CCGE525_22010), as in step 2 of module M00016.
Step 3: L-Aspartate 4-semialdehyde => L-Homoserine. L-Homoserine + NAD+ <=> L-Aspartate 4-semialdehyde + NADH + H+ (R01773, EC 1.1.1.3). Catalysed by homoserine dehydrogenase: CCGE525_09525. Alternatively: L-Homoserine + NADP+ <=> L-Aspartate 4-semialdehyde + NADPH + H+ (R01775, EC 1.1.1.3). Catalysed by homoserine dehydrogenase: CCGE525_09525.
Step 4: L-Homoserine => O-Succinyl-L-homoserine. Succinyl-CoA + L-Homoserine <=> CoA + O-Succinyl-L-homoserine (R01777, EC 2.3.1.46). Catalysed by homoserine O-succinyltransferase/O-acetyltransferase: CCGE525_21280.
Step 5: O-Succinyl-L-homoserine => L-Cystathionine. Reaction R03260. No gene is listed for this step.
Step 6: From the product of step 3: L-Homoserine => O-Phospho-L-homoserine. ATP + L-Homoserine <=> ADP + O-Phospho-L-homoserine (R01771, EC 2.7.1.39). Catalysed by homoserine kinase type II: CCGE525_05665.
Step 7: O-Phospho-L-homoserine => L-Cystathionine. Reaction R13363. No gene is listed for this step.
Step 8: L-Cystathionine => L-Homocysteine. L-Cystathionine + H2O <=> L-Homocysteine + Ammonia + Pyruvate (R01286, EC 4.4.1.13). Catalysed by cysteine-S-conjugate beta-lyase: CCGE525_09670, CCGE525_33320.
Step 9: L-Homocysteine => L-Methionine. 5-Methyltetrahydrofolate + L-Homocysteine <=> Tetrahydrofolate + L-Methionine (R00946, EC 2.1.1.13). Catalysed by 5-methyltetrahydrofolate--homocysteine methyltransferase: bmt (CCGE525_12100), CCGE525_12180, CCGE525_13185.

## Phenylalanine biosynthesis, chorismate => phenylpyruvate => phenylalanine (module M00024, partly present)
Step 1: Chorismate <=> Prephenate (R01715, EC 5.4.99.5). Catalysed by chorismate mutase: CCGE525_20145.
Step 2: Prephenate => Phenylpyruvate. Prephenate <=> Phenylpyruvate + H2O + CO2 (R01373, EC 4.2.1.51). Catalysed by prephenate dehydratase: CCGE525_00680.
Step 3: Phenylpyruvate => L-Phenylalanine. L-Phenylalanine + 2-Oxoglutarate <=> Phenylpyruvate + L-Glutamate (R00694, EC 2.6.1.1, 2.6.1.9). Catalysed by aspartate aminotransferase: CCGE525_13740, CCGE525_37820; histidinol-phosphate aminotransferase: CCGE525_06025, CCGE525_06920, CCGE525_19375, hisC.

## Isoleucine biosynthesis, pyruvate => 2-oxobutanoate (module M00535, partly present)
Step 1: Pyruvate => (R)-2-Methylmalate. Reaction R07399. No gene is listed for this step.
Step 2: (R)-2-Methylmalate => 2-Methylmaleate. (R)-2-Methylmalate <=> 2-Methylmaleate + H2O (R03896, EC 4.2.1.35). Catalysed by 3-isopropylmalate/(R)-2-methylmalate dehydratase large subunit: leuC (CCGE525_20190); 3-isopropylmalate/(R)-2-methylmalate dehydratase small subunit: leuD (CCGE525_21965).
Step 3: 2-Methylmaleate => D-erythro-3-Methylmalate. 2-Methylmaleate + H2O <=> D-erythro-3-Methylmalate (R03898, EC 4.2.1.35). Catalysed by 3-isopropylmalate/(R)-2-methylmalate dehydratase large subunit: leuC; 3-isopropylmalate/(R)-2-methylmalate dehydratase small subunit: leuD.
Step 4: D-erythro-3-Methylmalate => 2-Oxobutanoate. 2-Oxobutanoate + CO2 + NADH + H+ <=> D-erythro-3-Methylmalate + NAD+ (R00994, EC 1.1.1.85). Catalysed by 3-isopropylmalate dehydrogenase: leuB (CCGE525_21980), CCGE525_31405.

## Further reactions
- N-Acetyl-L-citrulline => L-Citrulline. N-Acetyl-L-citrulline + H2O <=> Acetate + L-Citrulline (R09107, EC 3.5.1.16). Catalysed by acetylornithine deacetylase: CCGE525_27245, argE, CCGE525_34275, CCGE525_35575.
- L-Threonine => 2-Oxobutanoate. L-Threonine <=> 2-Oxobutanoate + Ammonia (R00996, EC 4.3.1.19). Catalysed by threonine dehydratase: CCGE525_06030, ilvA (CCGE525_09120), CCGE525_17365, eutB (CCGE525_32210), CCGE525_35995.
- L-Methionine => S-Adenosyl-L-methionine. Orthophosphate + Diphosphate + S-Adenosyl-L-methionine <=> ATP + L-Methionine + H2O (R00177, EC 2.5.1.6). Catalysed by S-adenosylmethionine synthetase: CCGE525_03085.
- S-Adenosyl-L-homocysteine => S-Ribosyl-L-homocysteine. S-Adenosyl-L-homocysteine + H2O <=> S-Ribosyl-L-homocysteine + Adenine (R00194, EC 3.2.2.9). Catalysed by adenosylhomocysteine nucleosidase: CCGE525_02355.
- L-Arginine => L-Ornithine + Urea. L-Arginine + H2O <=> L-Ornithine + Urea (R00551, EC 3.5.3.1). Catalysed by arginase: rocF (CCGE525_19565).
- D-Fructose 1,6-bisphosphate <=> D-Glyceraldehyde 3-phosphate. D-Fructose 1,6-bisphosphate <=> Glycerone phosphate + D-Glyceraldehyde 3-phosphate (R01068, EC 4.1.2.13). Catalysed by fructose-bisphosphate aldolase, class I: CCGE525_17115, CCGE525_31880.
- Prephenate => 3-(4-Hydroxyphenyl)pyruvate. Prephenate + NAD+ <=> 3-(4-Hydroxyphenyl)pyruvate + CO2 + NADH + H+ (R01728, EC 1.3.1.12). Catalysed by cyclohexadieny/prephenate dehydrogenase: CCGE525_19370.
- 3-(4-Hydroxyphenyl)pyruvate => L-Tyrosine. L-Tyrosine + 2-Oxoglutarate <=> 3-(4-Hydroxyphenyl)pyruvate + L-Glutamate (R00734, EC 2.6.1.1, 2.6.1.9). Catalysed by aspartate aminotransferase: CCGE525_13740, CCGE525_37820; histidinol-phosphate aminotransferase: CCGE525_06025, CCGE525_06920, CCGE525_19375, hisC.
- L-Arogenate => L-Tyrosine. L-Arogenate + NAD+ <=> L-Tyrosine + CO2 + NADH + H+ (R00732, EC 1.3.1.43). Catalysed by cyclohexadieny/prephenate dehydrogenase: CCGE525_19370.
- L-Arogenate => L-Phenylalanine. L-Arogenate <=> L-Phenylalanine + H2O + CO2 (R00691, EC 4.2.1.51). Catalysed by prephenate dehydratase: CCGE525_00680.
- D-Ribose 5-phosphate => 5-Phospho-alpha-D-ribose 1-diphosphate. ATP + D-Ribose 5-phosphate <=> AMP + 5-Phospho-alpha-D-ribose 1-diphosphate (R01049, EC 2.7.6.1). Catalysed by ribose-phosphate pyrophosphokinase: CCGE525_13855.
- L-Aspartate 4-semialdehyde => L-2,4-Diaminobutanoate. L-Glutamate + L-Aspartate 4-semialdehyde <=> 2-Oxoglutarate + L-2,4-Diaminobutanoate (R06977, EC 2.6.1.76). Catalysed by diaminobutyrate-2-oxoglutarate transaminase: ectB (CCGE525_35370), ectB (CCGE525_35535).
- Pyruvate => Oxaloacetate. ATP + Pyruvate + HCO3- <=> ADP + Orthophosphate + Oxaloacetate (R00344, EC 6.4.1.1). Catalysed by pyruvate carboxylase: pyc (CCGE525_21515).
- 3-Methyl-2-oxobutanoic acid => alpha-Isopropylmalate. alpha-Isopropylmalate + CoA <=> Acetyl-CoA + 3-Methyl-2-oxobutanoic acid + H2O (R01213, EC 2.3.3.13). Catalysed by 2-isopropylmalate synthase: CCGE525_07195, leuA (CCGE525_14105).
- alpha-Isopropylmalate => (2R,3S)-3-Isopropylmalate. (2R,3S)-3-Isopropylmalate <=> alpha-Isopropylmalate (R10170, EC 4.2.1.33). Catalysed by 3-isopropylmalate/(R)-2-methylmalate dehydratase large subunit: leuC; 3-isopropylmalate/(R)-2-methylmalate dehydratase small subunit: leuD.
- (2R,3S)-3-Isopropylmalate => 4-Methyl-2-oxopentanoate. (2R,3S)-3-Isopropylmalate + NAD+ <=> 4-Methyl-2-oxopentanoate + CO2 + NADH + H+ (R10052, EC 1.1.1.85). Catalysed by 3-isopropylmalate dehydrogenase: leuB, CCGE525_31405.
- L-Aspartate <=> Oxaloacetate. L-Aspartate + 2-Oxoglutarate <=> Oxaloacetate + L-Glutamate (R00355, EC 2.6.1.1). Catalysed by aspartate aminotransferase: CCGE525_13740, CCGE525_37820.
- L-Aspartate => L-Asparagine. ATP + L-Aspartate + L-Glutamine + H2O <=> AMP + Diphosphate + L-Asparagine + L-Glutamate (R00578, EC 6.3.5.4). Catalysed by asparagine synthase (glutamine-hydrolysing): asnB (CCGE525_34460).
- L-Glutamate => L-Glutamine. ATP + L-Glutamate + Ammonia <=> ADP + Orthophosphate + L-Glutamine (R00253, EC 6.3.1.2). Catalysed by glutamine synthetase: CCGE525_03825, CCGE525_04385, CCGE525_06830, glnA (CCGE525_10225), CCGE525_13090, glnT (CCGE525_22845).
- L-Glutamine => L-Glutamate. 2 L-Glutamate + NADP+ <=> L-Glutamine + 2-Oxoglutarate + NADPH + H+ (R00114, EC 1.4.1.13). Catalysed by glutamate synthase (NADPH) large chain: CCGE525_17525; glutamate synthase (NADPH) small chain: CCGE525_17520.
- L-Threonine <=> Glycine. L-Threonine <=> Glycine + Acetaldehyde (R00751, EC 4.1.2.48). Catalysed by threonine aldolase: CCGE525_17530, CCGE525_35990.
- Glycine <=> L-Serine. 5,10-Methylenetetrahydrofolate + Glycine + H2O <=> Tetrahydrofolate + L-Serine (R00945, EC 2.1.2.1). Catalysed by glycine hydroxymethyltransferase: CCGE525_07700.
- L-Serine => Pyruvate. L-Serine <=> Pyruvate + Ammonia (R00220, EC 4.3.1.17, 4.3.1.19). Catalysed by L-serine dehydratase: CCGE525_10810; threonine dehydratase: CCGE525_06030, ilvA, CCGE525_17365, eutB, CCGE525_35995.
- (S)-1-Pyrroline-5-carboxylate => L-Proline. L-Proline + NAD+ <=> (S)-1-Pyrroline-5-carboxylate + NADH + H+ (R01248, EC 1.5.1.2). Catalysed by pyrroline-5-carboxylate reductase: CCGE525_13810, CCGE525_35920, CCGE525_36365.
- O-Phospho-L-serine => L-Cysteine. O-Phospho-L-serine + Hydrogen sulfide <=> L-Cysteine + Orthophosphate (R07274, EC 2.5.1.47). Catalysed by cysteine synthase: cysK, CCGE525_09205.
- L-Histidinol => L-Histidine. L-Histidinol + 2 NAD+ + H2O <=> L-Histidine + 2 NADH + 2 H+ (R01158, EC 1.1.1.23). Catalysed by histidinol dehydrogenase: hisD.
- L-Leucine <=> 4-Methyl-2-oxopentanoate. L-Leucine + 2-Oxoglutarate <=> 4-Methyl-2-oxopentanoate + L-Glutamate (R01090, EC 2.6.1.42). Catalysed by branched-chain amino acid aminotransferase: CCGE525_06345, CCGE525_13780.

## Modules complete in this genome
- Valine/isoleucine biosynthesis, pyruvate => valine / 2-oxobutanoate => isoleucine (M00019)
- Serine biosynthesis, glycerate-3P => serine (M00020)
- Cysteine biosynthesis, serine => cysteine (M00021)
- Shikimate pathway, phosphoenolpyruvate + erythrose-4P => chorismate (M00022)
- Tryptophan biosynthesis, chorismate => tryptophan (M00023)
- Histidine biosynthesis, PRPP => histidine (M00026)
- Ornithine biosynthesis, glutamate => ornithine (M00028)
- Citrate cycle, first carbon oxidation, oxaloacetate => 2-oxoglutarate (M00010)
- Glycolysis, core module involving three-carbon compounds (M00002)
- PRPP biosynthesis, ribose-5P => PRPP (M00005)
- Pentose phosphate pathway, non-oxidative phase, fructose-6P => ribose-5P (M00007)
- Proline biosynthesis, glutamate => proline (M00015)
- Isoleucine biosynthesis, threonine => 2-oxobutanoate => isoleucine (M00570)
- Leucine biosynthesis, 2-oxoisovalerate => 2-oxoisocaproate (M00432)
- Arginine biosynthesis, ornithine => arginine (M00844)
